A KEGG organism pathway
Organism: Acidaminococcus intestini (Prokaryotes > Bacteria > other Bacillota > Acidaminococcus)
Genes are placed on KEGG's reference pathway by orthology. The organism may not use every step.

## Reaction sequence 1
(1) D-Fructose 6-phosphate => D-Glucosamine 6-phosphate. L-Glutamine + D-Fructose 6-phosphate <=> L-Glutamate + D-Glucosamine 6-phosphate (R00768, EC 2.6.1.16). Catalysed by glutamine---fructose-6-phosphate transaminase (isomerizing): glmS (Acin_1479).
(2) D-Glucosamine 6-phosphate => alpha-D-Glucosamine 1-phosphate. alpha-D-Glucosamine 1-phosphate <=> D-Glucosamine 6-phosphate (R02060, EC 5.4.2.10). Catalysed by phosphoglucosamine mutase: glmM (Acin_0897).
(3) alpha-D-Glucosamine 1-phosphate => N-Acetyl-alpha-D-glucosamine 1-phosphate. Acetyl-CoA + alpha-D-Glucosamine 1-phosphate <=> CoA + N-Acetyl-alpha-D-glucosamine 1-phosphate (R05332, EC 2.3.1.157). Catalysed by bifunctional UDP-N-acetylglucosamine pyrophosphorylase / glucosamine-1-phosphate N-acetyltransferase: glmU (Acin_0540).
(4) N-Acetyl-alpha-D-glucosamine 1-phosphate => UDP-N-acetyl-alpha-D-glucosamine. UTP + N-Acetyl-alpha-D-glucosamine 1-phosphate <=> Diphosphate + UDP-N-acetyl-alpha-D-glucosamine (R00416, EC 2.7.7.23). Catalysed by bifunctional UDP-N-acetylglucosamine pyrophosphorylase / glucosamine-1-phosphate N-acetyltransferase: glmU.
(5) UDP-N-acetyl-alpha-D-glucosamine => UDP-N-acetyl-3-(1-carboxyvinyl)-D-glucosamine. Phosphoenolpyruvate + UDP-N-acetyl-alpha-D-glucosamine <=> UDP-N-acetyl-3-(1-carboxyvinyl)-D-glucosamine + Orthophosphate (R00660, EC 2.5.1.7). Catalysed by UDP-N-acetylglucosamine 1-carboxyvinyltransferase: murA (Acin_1784).
(6) UDP-N-acetyl-3-(1-carboxyvinyl)-D-glucosamine => UDP-N-acetylmuramate. UDP-N-acetylmuramate + NAD+ <=> UDP-N-acetyl-3-(1-carboxyvinyl)-D-glucosamine + NADH + H+ (R03191, EC 1.3.1.98). Catalysed by UDP-N-acetylmuramate dehydrogenase: murB (Acin_1288), murB (Acin_1476). Alternatively: UDP-N-acetylmuramate + NADP+ <=> UDP-N-acetyl-3-(1-carboxyvinyl)-D-glucosamine + NADPH + H+ (R03192, EC 1.3.1.98). Catalysed by UDP-N-acetylmuramate dehydrogenase: murB.

## Reaction sequence 2
(1) Sedoheptulose 7-phosphate <=> D-glycero-beta-D-manno-Heptose 7-phosphate (R05645, EC 5.3.1.28). Catalysed by D-sedoheptulose 7-phosphate isomerase: gmhA (Acin_0842).
(2) D-glycero-beta-D-manno-Heptose 7-phosphate => D-glycero-beta-D-manno-Heptose 1,7-bisphosphate. ATP + D-glycero-beta-D-manno-Heptose 7-phosphate <=> ADP + D-glycero-beta-D-manno-Heptose 1,7-bisphosphate (R05646, EC 2.7.1.167). Catalysed by D-beta-D-heptose 7-phosphate kinase / D-beta-D-heptose 1-phosphate adenosyltransferase: gmhC (Acin_0843).
(3) D-glycero-beta-D-manno-Heptose 1,7-bisphosphate => D-glycero-beta-D-manno-Heptose 1-phosphate. D-glycero-beta-D-manno-Heptose 1,7-bisphosphate + H2O <=> D-glycero-beta-D-manno-Heptose 1-phosphate + Orthophosphate (R05647, EC 3.1.3.82). Catalysed by D-glycero-D-manno-heptose 1,7-bisphosphate phosphatase: gmhB (Acin_0845).
(4) D-glycero-beta-D-manno-Heptose 1-phosphate => ADP-D-glycero-beta-D-manno-heptose. ATP + D-glycero-beta-D-manno-Heptose 1-phosphate <=> Diphosphate + ADP-D-glycero-beta-D-manno-heptose (R05644, EC 2.7.7.70). Catalysed by D-beta-D-heptose 7-phosphate kinase / D-beta-D-heptose 1-phosphate adenosyltransferase: gmhC.
(5) ADP-D-glycero-beta-D-manno-heptose <=> ADP-L-glycero-beta-D-manno-heptose (R05176, EC 5.1.3.20). Catalysed by ADP-L-glycero-D-manno-heptose 6-epimerase: rfaD (Acin_0844).

## Reaction sequence 3
(1) D-Ribulose 5-phosphate => D-Arabinose 5-phosphate. D-Arabinose 5-phosphate <=> D-Ribulose 5-phosphate (R01530, EC 5.3.1.13). Catalysed by arabinose-5-phosphate isomerase: Acin_0630.
(2) D-Arabinose 5-phosphate => 3-Deoxy-D-manno-octulosonate 8-phosphate. 3-Deoxy-D-manno-octulosonate 8-phosphate + Orthophosphate <=> Phosphoenolpyruvate + D-Arabinose 5-phosphate + H2O (R03254, EC 2.5.1.55). Catalysed by 2-dehydro-3-deoxyphosphooctonate aldolase (KDO 8-P synthase): kdsA (Acin_0629).
(3) 3-Deoxy-D-manno-octulosonate 8-phosphate => 3-Deoxy-D-manno-octulosonate. 3-Deoxy-D-manno-octulosonate 8-phosphate + H2O <=> 3-Deoxy-D-manno-octulosonate + Orthophosphate (R03350, EC 3.1.3.45). Catalysed by 3-deoxy-D-manno-octulosonate 8-phosphate phosphatase (KDO 8-P phosphatase): kdsC (Acin_0631).
(4) 3-Deoxy-D-manno-octulosonate => CMP-3-deoxy-D-manno-octulosonate. CTP + 3-Deoxy-D-manno-octulosonate <=> Diphosphate + CMP-3-deoxy-D-manno-octulosonate (R03351, EC 2.7.7.38). Catalysed by 3-deoxy-manno-octulosonate cytidylyltransferase (CMP-KDO synthetase): kdsB (Acin_0628).

## Reaction sequence 4
(1) D-Glucose 1-phosphate => dTDP-glucose. dTTP + D-Glucose 1-phosphate <=> Diphosphate + dTDP-glucose (R02328, EC 2.7.7.24). Catalysed by glucose-1-phosphate thymidylyltransferase: rfbA (Acin_1003).
(2) dTDP-glucose => dTDP-4-oxo-6-deoxy-D-glucose. dTDP-glucose <=> dTDP-4-oxo-6-deoxy-D-glucose + H2O (R06513, EC 4.2.1.46). Catalysed by dTDP-glucose 4,6-dehydratase: rfbB (Acin_1004), wbpP (Acin_1008).
(3) dTDP-4-oxo-6-deoxy-D-glucose <=> dTDP-4-dehydro-beta-L-rhamnose (R06514, EC 5.1.3.13). Catalysed by dTDP-4-dehydrorhamnose 3,5-epimerase: rfbC (Acin_1007).
(4) dTDP-4-dehydro-beta-L-rhamnose => dTDP-L-rhamnose. dTDP-L-rhamnose + NADP+ <=> dTDP-4-dehydro-beta-L-rhamnose + NADPH + H+ (R02777, EC 1.1.1.133). Catalysed by dTDP-4-dehydrorhamnose reductase: rfbD (Acin_1005).

## Reaction sequence 5
(1) UDP-glucose => UDP-glucuronate. UDP-glucose + H2O + 2 NAD+ <=> UDP-glucuronate + 2 NADH + 2 H+ (R00286, EC 1.1.1.22). Catalysed by UDPglucose 6-dehydrogenase: ugd (Acin_0486).
(2) UDP-glucuronate <=> UDP-D-galacturonate (R01385, EC 5.1.3.6). Catalysed by UDP-glucuronate 4-epimerase: Acin_0072.

## Reaction sequence 6
(1) UDP-glucose <=> UDP-alpha-D-galactose (R00291, EC 5.1.3.2). Catalysed by UDP-glucose 4-epimerase: galE (Acin_1136), galE (Acin_2351), galE (Acin_2436).
(2) UDP-alpha-D-galactose <=> UDP-alpha-D-galactofuranose (R00505, EC 5.4.99.9). Catalysed by UDP-galactopyranose mutase: Acin_0989.

## Reaction sequence 7 (genes listed for only part of it)
(1) Sedoheptulose 7-phosphate <=> D-glycero-alpha-D-manno-Heptose 7-phosphate (R09769, EC 5.3.1.28). Catalysed by D-sedoheptulose 7-phosphate isomerase: gmhA.
(2) D-glycero-alpha-D-manno-Heptose 7-phosphate => D-glycero-alpha-D-manno-Heptose 1,7-bisphosphate. Reaction R09770. No gene is listed for this step.
(3) D-glycero-alpha-D-manno-Heptose 1,7-bisphosphate => D-glycero-alpha-D-manno-Heptose 1-phosphate. D-glycero-alpha-D-manno-Heptose 1,7-bisphosphate + H2O <=> D-glycero-alpha-D-manno-Heptose 1-phosphate + Orthophosphate (R09771, EC 3.1.3.83). Catalysed by D-glycero-D-manno-heptose 1,7-bisphosphate phosphatase: gmhB.
(4) D-glycero-alpha-D-manno-Heptose 1-phosphate => GDP-D-glycero-alpha-D-manno-heptose. Reaction R09772. No gene is listed for this step.

## Reaction sequence 8 (genes listed for only part of it)
(1) UDP-N-acetyl-alpha-D-glucosamine => UDP-N-acetyl-2-amino-2-deoxy-D-glucuronate. UDP-N-acetyl-alpha-D-glucosamine + 2 NAD+ + H2O <=> UDP-N-acetyl-2-amino-2-deoxy-D-glucuronate + 2 NADH + 2 H+ (R00421, EC 1.1.1.136). Catalysed by UDP-N-acetyl-D-glucosamine/UDP-N-acetyl-D-galactosamine dehydrogenase: wbpO (Acin_0823).
(2) UDP-N-acetyl-2-amino-2-deoxy-D-glucuronate <=> UDP-N-acetyl-D-galactosaminuronic acid. Reaction R08706. No gene is listed for this step.
(3) From the substrate of step 1: UDP-N-acetyl-alpha-D-glucosamine <=> UDP-N-acetyl-D-galactosamine. Reaction R00418. No gene is listed for this step.
(4) UDP-N-acetyl-D-galactosamine => UDP-N-acetyl-D-galactosaminuronic acid. UDP-N-acetyl-D-galactosamine + 2 NAD+ + H2O <=> UDP-N-acetyl-D-galactosaminuronic acid + 2 NADH + 2 H+ (R06894, EC 1.1.1.-). Catalysed by UDP-N-acetyl-D-glucosamine/UDP-N-acetyl-D-galactosamine dehydrogenase: wbpO.

## Further reactions
* D-Mannose 6-phosphate <=> D-Mannose 1-phosphate (R01818, EC 5.4.2.8). Catalysed by phosphomannomutase: manB (Acin_2352).
* D-Glucose 1-phosphate => UDP-glucose. UTP + D-Glucose 1-phosphate <=> Diphosphate + UDP-glucose (R00289, EC 2.7.7.9). Catalysed by UTP--glucose-1-phosphate uridylyltransferase: galU (Acin_0485), galU (Acin_0988).
* UDP-N-acetyl-alpha-D-glucosamine <=> UDP-N-acetyl-D-mannosamine (R00420, EC 5.1.3.14). Catalysed by UDP-N-acetylglucosamine 2-epimerase (non-hydrolysing): wecB (Acin_1796).
* alpha-D-Glucose 6-phosphate <=> D-Fructose 6-phosphate (R13199, EC 5.3.1.9). Catalysed by glucose-6-phosphate isomerase: pgi (Acin_2080).
* UDP-L-arabinose <=> UDP-L-arabinofuranose (R09009, EC 5.4.99.9). Catalysed by UDP-galactopyranose mutase: Acin_0989.

This pathway is Biosynthesis of nucleotide sugars - Acidaminococcus intestini.
KEGG pathway ain01250
Class: Pathway map

## Modules complete in this genome
* CMP-KDO biosynthesis, ribulose-5P => CMP-KDO (M00063)
* ADP-LDmanHep biosynthesis, sedoheptulose-7P => ADP-LDmanHep (M00064)
* dTDP-L-Rha biosynthesis, Glc-1P => dTDP-L-Rha (M00793)
* UDP-GlcNAc biosynthesis, prokaryotes, Fru-6P => UDP-GlcNAc (M00909)
* UDP-MurNAc biosynthesis, Fru-6P => UDP-MurNAc (M00995)
* UDP-GlcA/GalA biosynthesis, UDP-Glc => UDP-GlcA => UDP-GalA (M00999)
* UDP-Galf biosynthesis, UDP-Glc => UDP-Galf (M01004)
